Triacylglycerol Degradation TG(18:3(9Z,12Z,15Z)/22:0/18:3(6Z,9Z,12Z)) (SMP0013454, PW014318)

Organism: Arabidopsis thaliana
Category: Metabolite Pathway / Metabolic

Summary:
In higher plants, the primary seed storage reserve is triacylglycerol rather than carbohydrates. Thus, triacylglycerol degradation is an important pathway from which plants obtain energy for growth. First, triacylglycerol lipase, an enzyme localized to the oil body (storage vacuole) membrane, catalyzes the conversion of a triglyceride into a 1,2-diglyceride. Second, the predicted enzyme diglyceride lipase (coloured orange in the image) is theorized to catalyze the conversion of a 1,2-diglyceride iinto a 2-acylglycerol. Third, a 2-acylglycerol is spontaneously converted into a 1-monoglyceride. Fourth, acylhydrolase catalyzes the conversion of a 1-monoglyceride into glycerol. Fifth, glycerol kinase catalyzes the conversion of glycerol into glycerol 3-phosphate. Sixth, glycerol-3-phosphate dehydrogenase (coloured dark green in the image), localized to the mitochondrial inner membrane, catalyzes the conversion of glycerol 3-phosphate into glycerone phosphate.

Steps:
1. Water + TG(18:3(9Z,12Z,15Z)/22:0/18:3(6Z,9Z,12Z)) => Gamma-Linolenic acid + Hydrogen Ion + DG(18:3(9Z,12Z,15Z)/22:0/0:0); enzyme: triacylglycerol lipase (SDP1); EC 3.1.1.3
2. Water + DG(18:3(9Z,12Z,15Z)/22:0/0:0) => MG(0:0/22:0/0:0) + Alpha-Linolenic acid + Hydrogen Ion; enzyme: diglyceride lipase (?); EC 3.1.1.34/3.1.1.79
3. MG(0:0/22:0/0:0) => MG(22:0/0:0/0:0); spontaneous
4. Water + MG(22:0/0:0/0:0) => Glycerol + Hydrogen Ion + Behenic acid; enzyme: acylhydrolase (DSEL); EC 3.1.1.23
5. Glycerol + Adenosine triphosphate <=> Adenosine diphosphate + Hydrogen Ion + Glycerol 3-phosphate; enzyme: glycerol kinase (NHO1); EC 2.7.1.30
6. Transport: Glycerol 3-phosphate [Cytosol] => Glycerol 3-phosphate [Mitochondrial Inner Membrane]; transporter: glycerol 3-phosphate transporter (?)
7. Glycerol 3-phosphate + an electron-transfer quinone => Glycerone phosphate + electron-transfer quinol; enzyme: glycerol-3-phosphate dehydrogenase (SDP6); EC 1.1.5.3

Linked pathways:
diacylglycerol and triacylglycerol biosynthesis via TG(18:3(9Z,12Z,15Z)/22:0/18:3(6Z,9Z,12Z))

Proteins:
glycerol kinase (NHO1, Q9M8L4); acylhydrolase (DSEL, O49523); glycerol 3-phosphate transporter (?, Z0Z000); glycerol-3-phosphate dehydrogenase (SDP6, Q9SS48); diglyceride lipase (?, Z0Z000); triacylglycerol lipase (SDP1, Q9LZA6)

Metabolites:
Adenosine diphosphate; Adenosine triphosphate; Alpha-Linolenic acid; Behenic acid; DG(18:3(9Z,12Z,15Z)/22:0/0:0); Gamma-Linolenic acid; Glycerol; Glycerol 3-phosphate; Glycerone phosphate; Hydrogen Ion; MG(0:0/22:0/0:0); MG(22:0/0:0/0:0); TG(18:3(9Z,12Z,15Z)/22:0/18:3(6Z,9Z,12Z)); Water; an electron-transfer quinone; electron-transfer quinol

References:
PMID 22303259, PMID 21477884, PMID 14756771, PMID 12586344, PMID 11130712, PMID 27862469, PMID 11130713